One subsystem of carveme_model (segrelab/GEM-atcc27126), a genome-scale metabolic model of an organism or community that the file does not name: 1 reaction.
The model file names no subsystems; reactions are grouped by the subsystem or pathway that their identifiers have in BiGG, VMH, KEGG or MetaCyc, so a group may be only a fragment of its pathway.

Boundary reactions, cytosol, enters the system: Zinc.

Subsystem: Channel-type facilitator